Aminobenzoate degradation in Veillonella atypica
Subsystem of 39777.9 (emmamglass/Bacterial_Pathogens_GENRE_Database), a genome-scale metabolic model of Veillonella atypica. It holds 5 reactions and 5 genes.
The model file names no subsystems; reactions are grouped by the subsystem or pathway that their identifiers have in BiGG, VMH, KEGG or MetaCyc, so a group may be only a fragment of its pathway.
The model names genes by KEGG entries, such as pecq:AD017_30410. These are probably homologs, not this organism's own genes.

- Benzoyl phosphate + H2O → Benzoate + Phosphate + H+ in the cytosol. Benzoyl phosphate phosphohydrolase (EC 3.6.1.7), encoded by pecq:AD017_30410.
- Benzamide + H2O → NH3 + Benzoate in the cytosol. Acylamide aminohydrolase (EC 3.5.1.4), encoded by paee:R70331_07235 or lagg:B0E33_10030.
- (S)-4-Hydroxymandelate + A ⇌ 4-Hydroxybenzoylformate + AH2 in the cytosol. rxn06609 (EC 1.1.99.31), encoded by bhm:D558_0941.
- (S)-Mandelate + FMN ⇌ Benzoylformate + FMNH2 in the cytosol. (S)-2-Hydroxy-2-Phenylacetate:Acceptor 2-Oxidoreductase (EC 1.1.99.31), encoded by bhm:D558_0941.
- Vanillin + H2O + NAD ⇌ Vanillate + NADH + 2 H+ in the cytosol. vanillin:NAD oxidoreductase (EC 1.2.1.67), encoded by phr:C6569_00880.

Genes: pecq:AD017_30410, paee:R70331_07235, lagg:B0E33_10030, bhm:D558_0941, phr:C6569_00880